A KEGG organism pathway
Organism: Odocoileus virginianus (white-tailed deer) (Eukaryotes > Animals > Mammals > Artiodactyla) (part 5 of 13)
Projected from a reference pathway through KEGG orthologs, so not all of it need apply to this organism.

Reaction sequence 62
1. C22970 <=> C22971. C22970 + H2O <=> C22971 + Hexadecanoic acid (R13398, EC 3.-.-.-). Catalysed by GPI inositol-deacylase: PGAP1 (110122349).
2. C22971 <=> C22963. C22971 + H2O <=> C22963 + Ethanolamine phosphate (R13399, EC 3.1.-.-). Catalysed by ethanolamine phosphate phosphodiesterase: MPPE1 (110150657).
3. C22963 <=> C22964. C22963 + H2O <=> C22964 + Unsaturated fatty acid (R13394, EC 3.1.1.-). Catalysed by post-GPI attachment to proteins factor 3: PGAP3 (110139961).
4. C22964 <=> C22965. C22964 + Stearoyl-CoA <=> C22965 + CoA (R13396, EC 2.3.1.-). Catalysed by post-GPI attachment to proteins factor 2: PGAP2 (110135809).

Reaction sequence 63
1. 3-Phospho-D-glycerate <=> 3-Phosphonooxypyruvate. 3-Phospho-D-glycerate + NAD+ <=> 3-Phosphonooxypyruvate + NADH + H+ (R01513, EC 1.1.1.95). Catalysed by D-3-phosphoglycerate dehydrogenase / 2-oxoglutarate reductase: PHGDH (110141731).
2. 3-Phosphonooxypyruvate <=> O-Phospho-L-serine. O-Phospho-L-serine + 2-Oxoglutarate <=> 3-Phosphonooxypyruvate + L-Glutamate (R04173, EC 2.6.1.52). Catalysed by phosphoserine aminotransferase: PSAT1 (110136443).
3. O-Phospho-L-serine <=> L-Serine. O-Phospho-L-serine + H2O <=> L-Serine + Orthophosphate (R00582, EC 3.1.3.3). Catalysed by phosphoserine phosphatase: PSPH (110137418).

Reaction sequence 64
1. L-Glutamate <=> 4-Aminobutanoate. L-Glutamate <=> 4-Aminobutanoate + CO2 (R00261, EC 4.1.1.15). Catalysed by glutamate decarboxylase: GAD1 (110141563), 110142106, GAD2 (110149264).
2. 4-Aminobutanoate <=> Succinate semialdehyde. 4-Aminobutanoate + 2-Oxoglutarate <=> Succinate semialdehyde + L-Glutamate (R01648, EC 2.6.1.19). Catalysed by 4-aminobutyrate aminotransferase / (S)-3-amino-2-methylpropionate transaminase: ABAT (110136529).
3. Succinate semialdehyde <=> Succinate. Succinate semialdehyde + NAD+ + H2O <=> Succinate + NADH + H+ (R00713, EC 1.2.1.24). Catalysed by succinate-semialdehyde dehydrogenase: ALDH5A1 (110136515).

Reaction sequence 65
1. Dimethylallyl diphosphate + Isopentenyl diphosphate <=> Geranyl diphosphate. Dimethylallyl diphosphate + Isopentenyl diphosphate <=> Diphosphate + Geranyl diphosphate (R01658, EC 2.5.1.1). Catalysed by farnesyl diphosphate synthase: FDPS (110149785); geranylgeranyl diphosphate synthase, type III: GGPS1 (110135491).
2. Geranyl diphosphate + Isopentenyl diphosphate <=> trans,trans-Farnesyl diphosphate. Geranyl diphosphate + Isopentenyl diphosphate <=> Diphosphate + trans,trans-Farnesyl diphosphate (R02003, EC 2.5.1.10). Catalysed by farnesyl diphosphate synthase: FDPS; geranylgeranyl diphosphate synthase, type III: GGPS1.
3. trans,trans-Farnesyl diphosphate + Isopentenyl diphosphate <=> Geranylgeranyl diphosphate. trans,trans-Farnesyl diphosphate + Isopentenyl diphosphate <=> Diphosphate + Geranylgeranyl diphosphate (R02061, EC 2.5.1.29). Catalysed by geranylgeranyl diphosphate synthase, type III: GGPS1.

Reaction sequence 66
1. 1D-myo-Inositol 1,3,4-trisphosphate <=> 1D-myo-Inositol 1,3,4,6-tetrakisphosphate. ATP + 1D-myo-Inositol 1,3,4-trisphosphate <=> ADP + 1D-myo-Inositol 1,3,4,6-tetrakisphosphate (R03429, EC 2.7.1.159). Catalysed by inositol-1,3,4-trisphosphate 5/6-kinase / inositol-tetrakisphosphate 1-kinase: ITPK1 (110126340).
2. 1D-myo-Inositol 1,3,4,6-tetrakisphosphate <=> 1D-myo-Inositol 1,3,4,5,6-pentakisphosphate. ATP + 1D-myo-Inositol 1,3,4,6-tetrakisphosphate <=> ADP + 1D-myo-Inositol 1,3,4,5,6-pentakisphosphate (R03478, EC 2.7.1.140). Catalysed by inositol-polyphosphate multikinase: IPMK (110143970).
3. 1D-myo-Inositol 1,3,4,5,6-pentakisphosphate <=> Phytic acid. Phytic acid + ADP <=> 1D-myo-Inositol 1,3,4,5,6-pentakisphosphate + ATP (R05202, EC 2.7.1.158). Catalysed by inositol-pentakisphosphate 2-kinase: IPPK (110130867).

Reaction sequence 67
1. (Gal)2 (GlcA)1 (Xyl)1 (Ser)1 <=> (Gal)2 (GalNAc)1 (GlcA)1 (Xyl)1 (Ser)1. UDP-N-acetyl-D-galactosamine + G00157 <=> UDP + G00158 (R05929, EC 2.4.1.174). Catalysed by chondroitin sulfate N-acetylgalactosaminyltransferase 1/2: 110122802, CSGALNACT1 (110135567), 110147625.
2. (Gal)2 (GalNAc)1 (GlcA)1 (Xyl)1 (Ser)1 <=> (Gal)2 (GalNAc)1 (GlcA)2 (Xyl)1 (Ser)1. UDP-D-glucuronate + G00158 <=> UDP + G00159 (R05931, EC 2.4.1.226). Catalysed by chondroitin polymerizing factor: CHPF (110144776); chondroitin polymerizing factor 2: CHPF2 (110124446); chondroitin sulfate synthase: CHSY3 (110138853), CHSY1 (110141536).
3. (Gal)2 (GalNAc)1 (GlcA)2 (Xyl)1 (Ser)1 <=> (Gal)2 (GalNAc)2 (GlcA)2 (Xyl)1 (Ser)1. UDP-N-acetyl-D-galactosamine + G00159 <=> UDP + G00160 (R05932, EC 2.4.1.175). Catalysed by chondroitin polymerizing factor: CHPF; chondroitin sulfate synthase: CHSY3, CHSY1.

Reaction sequence 68
1. (Gal)2 (GlcA)1 (Xyl)1 (Ser)1 <=> (Gal)2 (GlcA)1 (GlcNAc)1 (Xyl)1 (Ser)1. UDP-N-acetyl-D-glucosamine + G00157 <=> UDP + G00162 (R05930, EC 2.4.1.223). Catalysed by alpha-1,4-N-acetylglucosaminyltransferase EXTL2: EXTL2 (110145663); alpha-1,4-N-acetylglucosaminyltransferase EXTL3: EXTL3 (110136976).
2. (Gal)2 (GlcA)1 (GlcNAc)1 (Xyl)1 (Ser)1 <=> (Gal)2 (GlcA)2 (GlcNAc)1 (Xyl)1 (Ser)1. UDP-D-glucuronate + G00162 <=> UDP + G00163 (R05935, EC 2.4.1.225). Catalysed by glucuronyl/N-acetylglucosaminyl transferase EXT1: EXT1 (110134498); glucuronyl/N-acetylglucosaminyl transferase EXT2: EXT2 (110143371).
3. (Gal)2 (GlcA)2 (GlcNAc)1 (Xyl)1 (Ser)1 <=> (Gal)2 (GlcA)2 (GlcNAc)2 (Xyl)1 (Ser)1. UDP-N-acetyl-D-glucosamine + G00163 <=> UDP + G00164 (R05936, EC 2.4.1.224). Catalysed by alpha-1,4-N-acetylglucosaminyltransferase EXTL1: EXTL1 (110147614); alpha-1,4-N-acetylglucosaminyltransferase EXTL3: EXTL3.

Reaction sequence 69
1. L-Arginine <=> Guanidinoacetate. L-Arginine + Glycine <=> L-Ornithine + Guanidinoacetate (R00565, EC 2.1.4.1). Catalysed by glycine amidinotransferase: GATM (110150081).
2. Guanidinoacetate <=> Creatine. S-Adenosyl-L-methionine + Guanidinoacetate <=> S-Adenosyl-L-homocysteine + Creatine (R01883, EC 2.1.1.2). Catalysed by guanidinoacetate N-methyltransferase: GAMT (110122384).
3. Creatine <=> Phosphocreatine. ATP + Creatine <=> ADP + Phosphocreatine (R01881, EC 2.7.3.2). Catalysed by creatine kinase: 110127223, CKMT1A (110129808), CKMT2 (110133845), CKB (110150509); creatine kinase M-type: CKM (110139979).
4. Phosphocreatine <=> Creatinine. Phosphocreatine <=> Creatinine + Orthophosphate (R07420). Non-enzymatic.

Reaction sequence 70
1. Cholic acid <=> Choloyl-CoA. ATP + Cholic acid + CoA <=> AMP + Diphosphate + Choloyl-CoA (R02794, EC 6.2.1.7). Catalysed by solute carrier family 27 (fatty acid transporter), member 5: SLC27A5 (110140997).
2. Choloyl-CoA <=> Taurocholate. Choloyl-CoA + Taurine <=> CoA + Taurocholate (R03720, EC 2.3.1.65). Catalysed by bile acid-CoA:amino acid N-acyltransferase: 110124879.
3. From the product of step 1: Choloyl-CoA <=> Glycocholate. Choloyl-CoA + Glycine <=> CoA + Glycocholate (R03718, EC 2.3.1.65). Catalysed by bile acid-CoA:amino acid N-acyltransferase: 110124879.

Reaction sequence 71
1. L-Glutamate <=> L-Glutamyl 5-phosphate. ATP + L-Glutamate <=> ADP + L-Glutamyl 5-phosphate (R00239, EC 2.7.2.11). Catalysed by delta-1-pyrroline-5-carboxylate synthetase: ALDH18A1 (110131077).
2. L-Glutamyl 5-phosphate <=> L-Glutamate 5-semialdehyde. L-Glutamate 5-semialdehyde + Orthophosphate + NADP+ <=> L-Glutamyl 5-phosphate + NADPH + H+ (R03313, EC 1.2.1.41). Catalysed by delta-1-pyrroline-5-carboxylate synthetase: ALDH18A1.
3. L-Glutamate 5-semialdehyde <=> (S)-1-Pyrroline-5-carboxylate. L-Glutamate 5-semialdehyde <=> (S)-1-Pyrroline-5-carboxylate + H2O (R03314). Non-enzymatic.
4. (S)-1-Pyrroline-5-carboxylate <=> L-Proline. Reaction R01251 (PYCR2, PYCR1, PYCR3), as in step 3 of reaction sequence 61.

Reaction sequence 72
1. Triacylglycerol <=> 1,2-Diacyl-sn-glycerol. Triacylglycerol + H2O <=> 1,2-Diacyl-sn-glycerol + Fatty acid (R02250, EC 3.1.1.3). Catalysed by bile salt-stimulated lipase: CEL (110148784); patatin-like phospholipase domain-containing protein 3: PNPLA3 (110130815); pancreatic triacylglycerol lipase: PNLIP (110141068); pancreatic lipase-related protein 1: PNLIPRP1 (110141071); pancreatic lipase-related protein 2: 110141067; pancreatic lipase-related protein 3: PNLIPRP3 (110139369); gastric triacylglycerol lipase: LIPF (110128827); patatin-like phospholipase domain-containing protein 2: PNPLA2 (110149637); hepatic triacylglycerol lipase: LIPC (110130483); endothelial lipase: LIPG (110141048).
2. 1,2-Diacyl-sn-glycerol <=> 1-Acylglycerol. 1,2-Diacyl-sn-glycerol + H2O <=> 1-Acylglycerol + Fatty acid (R02687, EC 3.1.1.3). Catalysed by bile salt-stimulated lipase: CEL; patatin-like phospholipase domain-containing protein 3: PNPLA3; pancreatic triacylglycerol lipase: PNLIP; pancreatic lipase-related protein 1: PNLIPRP1; pancreatic lipase-related protein 2: 110141067; pancreatic lipase-related protein 3: PNLIPRP3; gastric triacylglycerol lipase: LIPF; patatin-like phospholipase domain-containing protein 2: PNPLA2; hepatic triacylglycerol lipase: LIPC; endothelial lipase: LIPG.
3. 1-Acylglycerol <=> Glycerol. 1-Acylglycerol + H2O <=> Glycerol + Fatty acid (R01351, EC 3.1.1.23). Catalysed by acylglycerol lipase: MGLL (110129617); abhydrolase domain-containing protein 16A: ABHD16A (110139405).

Reaction sequence 73
1. Propanoyl-CoA <=> (S)-Methylmalonyl-CoA. ATP + Propanoyl-CoA + HCO3- <=> ADP + Orthophosphate + (S)-Methylmalonyl-CoA (R01859, EC 6.4.1.3). Catalysed by propionyl-CoA carboxylase alpha subunit: PCCA (110140253); propionyl-CoA carboxylase beta subunit: PCCB (110147835).
2. (S)-Methylmalonyl-CoA <=> (R)-Methylmalonyl-CoA. (R)-Methylmalonyl-CoA <=> (S)-Methylmalonyl-CoA (R02765, EC 5.1.99.1). Catalysed by methylmalonyl-CoA/ethylmalonyl-CoA epimerase: MCEE (110124723).
3. (R)-Methylmalonyl-CoA <=> Succinyl-CoA (R00833, EC 5.4.99.2). Catalysed by methylmalonyl-CoA mutase: MMUT (110137690).

Reaction sequence 74
1. Choline <=> Betaine aldehyde. Choline + Acceptor <=> Betaine aldehyde + Reduced acceptor (R01025, EC 1.1.99.1). Catalysed by choline dehydrogenase: CHDH (110132546).
2. Betaine aldehyde <=> Betaine. Betaine aldehyde + NAD+ + H2O <=> Betaine + NADH + 2 H+ (R02565, EC 1.2.1.8). Catalysed by aldehyde dehydrogenase family 7 member A1: ALDH7A1. Alternatively: Betaine aldehyde + NADP+ + H2O <=> Betaine + NADPH + 2 H+ (R02566, EC 1.2.1.8). Catalysed by aldehyde dehydrogenase family 7 member A1: ALDH7A1.

Reaction sequence 75
1. Lactosylceramide <=> GM3. CMP-N-acetylneuraminate + Lactosylceramide <=> CMP + GM3 (R05937, EC 2.4.3.9). Catalysed by lactosylceramide alpha-2,3-sialyltransferase (sialyltransferase 9): ST3GAL5 (110134782).
2. GM3 <=> GD3. CMP-N-acetylneuraminate + GM3 <=> CMP + GD3 (R05940, EC 2.4.3.8). Catalysed by alpha-N-acetylneuraminate alpha-2,8-sialyltransferase (sialyltransferase 8A): ST8SIA1 (110137378).
3. GD3 <=> GT3. CMP-N-acetylneuraminate + GD3 <=> CMP + GT3 (R05947, EC 2.4.3.8). Catalysed by alpha-N-acetyl-neuraminate alpha-2,8-sialyltransferase (sialyltransferase 8E): ST8SIA5 (110123223); alpha-N-acetylneuraminate alpha-2,8-sialyltransferase (sialyltransferase 8A): ST8SIA1.

Reaction sequence 76
1. Choline <=> Choline phosphate. ATP + Choline <=> ADP + Choline phosphate (R01021, EC 2.7.1.32). Catalysed by choline/ethanolamine kinase: CHKB (110125041), CHKA (110129399).
2. Choline phosphate <=> CDP-choline. CTP + Choline phosphate <=> Diphosphate + CDP-choline (R01890, EC 2.7.7.15). Catalysed by choline-phosphate cytidylyltransferase: PCYT1A (110134923), PCYT1B (110143452), 139029613.
3. CDP-choline <=> Phosphatidylcholine. CDP-choline + 1,2-Diacyl-sn-glycerol <=> CMP + Phosphatidylcholine (R01321, EC 2.7.8.2). Catalysed by diacylglycerol cholinephosphotransferase: CHPT1 (110129657).

Reaction sequence 77
1. Phosphatidylethanolamine <=> Phosphatidyl-N-methylethanolamine. S-Adenosyl-L-methionine + Phosphatidylethanolamine <=> S-Adenosyl-L-homocysteine + Phosphatidyl-N-methylethanolamine (R02056, EC 2.1.1.17). Catalysed by phosphatidylethanolamine/phosphatidyl-N-methylethanolamine N-methyltransferase: PEMT (110151004).
2. Phosphatidyl-N-methylethanolamine <=> Phosphatidyl-N-dimethylethanolamine. S-Adenosyl-L-methionine + Phosphatidyl-N-methylethanolamine <=> S-Adenosyl-L-homocysteine + Phosphatidyl-N-dimethylethanolamine (R03424, EC 2.1.1.71). Catalysed by phosphatidylethanolamine/phosphatidyl-N-methylethanolamine N-methyltransferase: PEMT.
3. Phosphatidyl-N-dimethylethanolamine <=> Phosphatidylcholine. S-Adenosyl-L-methionine + Phosphatidyl-N-dimethylethanolamine <=> S-Adenosyl-L-homocysteine + Phosphatidylcholine (R01320, EC 2.1.1.71). Catalysed by phosphatidylethanolamine/phosphatidyl-N-methylethanolamine N-methyltransferase: PEMT.

Reaction sequence 78
1. Ethanolamine <=> Ethanolamine phosphate. ATP + Ethanolamine <=> ADP + Ethanolamine phosphate (R01468, EC 2.7.1.82). Catalysed by ethanolamine kinase: ETNK1 (110147294); choline/ethanolamine kinase: CHKB, CHKA.
2. Ethanolamine phosphate <=> CDP-ethanolamine. CTP + Ethanolamine phosphate <=> Diphosphate + CDP-ethanolamine (R02038, EC 2.7.7.14). Catalysed by ethanolamine-phosphate cytidylyltransferase: PCYT2 (110145781).
3. CDP-ethanolamine <=> Phosphatidylethanolamine. CDP-ethanolamine + 1,2-Diacyl-sn-glycerol <=> CMP + Phosphatidylethanolamine (R02057, EC 2.7.8.1). Catalysed by ethanolaminephosphotransferase: SELENOI (110150774).

Reaction sequence 79 (genes listed for only part of it)
1. D-Glucose 1-phosphate <=> UDP-glucose. Reaction R00289 (UGP2), as in step 1 of reaction sequence 25.
2. UDP-glucose <=> Amylose. UDP-glucose + Amylose <=> UDP + Amylose (R00292, EC 2.4.1.11). Catalysed by glycogen synthase: GYS2 (110122114), GYS1 (110132308); glycogenin: GYG2 (110147358), GYG1 (110149334).
3. From the substrate of step 1: D-Glucose 1-phosphate <=> ADP-glucose. Reaction R00948. No gene is listed for this step.
4. ADP-glucose <=> Amylose. Reaction R02421. No gene is listed for this step.
5. Amylose <=> Starch (R02110, EC 2.4.1.18). Catalysed by 1,4-alpha-glucan branching enzyme: GBE1 (110152687).

Reaction sequence 80
1. Octanoyl-[acp] <=> [Glycine cleavage system H]-N6-octanoyl-L-lysine. Octanoyl-[acp] + Glycine cleavage system H <=> [Glycine cleavage system H]-N6-octanoyl-L-lysine + Acyl-carrier protein (R12428, EC 2.3.1.181). Catalysed by lipoyl(octanoyl) transferase 2: LIPT2 (110128857).
2. [Glycine cleavage system H]-N6-octanoyl-L-lysine <=> Dihydrolipoylprotein. [Glycine cleavage system H]-N6-octanoyl-L-lysine + [Fe-S] cluster scaffold protein carrying a [4Fe-4S]2+ cluster + 2 S-Adenosyl-L-methionine + 2 Reduced [2Fe-2S] ferredoxin + 8 H+ <=> Dihydrolipoylprotein + [Fe-S] cluster scaffold protein + 2 Hydrogen sulfide + 4 Fe2+ + 2 L-Methionine + 2 5'-Deoxyadenosine + 2 Oxidized [2Fe-2S] ferredoxin (R12424, EC 2.8.1.8). Catalysed by lipoyl synthase: LIAS (110128252).
3. Dihydrolipoylprotein <=> Enzyme N6-(dihydrolipoyl)lysine. Dihydrolipoylprotein + Lipoyl-carrier protein E2 <=> Glycine cleavage system H + Enzyme N6-(dihydrolipoyl)lysine (R12432, EC 2.3.1.204). Catalysed by lipoyltransferase 1: LIPT1 (110143061).

Reaction sequence 81
1. Betaine <=> N,N-Dimethylglycine. Betaine + L-Homocysteine <=> N,N-Dimethylglycine + L-Methionine (R02821, EC 2.1.1.5). Catalysed by betaine-homocysteine S-methyltransferase: BHMT (110139733).
2. N,N-Dimethylglycine <=> Sarcosine. N,N-Dimethylglycine + Tetrahydrofolate + Electron-transferring flavoprotein <=> Sarcosine + 5,10-Methylenetetrahydrofolate + Reduced electron-transferring flavoprotein (R01565, EC 1.5.8.4). Catalysed by dimethylglycine dehydrogenase: DMGDH (110122411).
3. Sarcosine <=> Glycine. Sarcosine + Tetrahydrofolate + Electron-transferring flavoprotein <=> Glycine + 5,10-Methylenetetrahydrofolate + Reduced electron-transferring flavoprotein (R00611, EC 1.5.8.3). Catalysed by sarcosine dehydrogenase: SARDH (110134115).

Reaction sequence 82
1. D-Mannose <=> D-Mannose 6-phosphate. ATP + D-Mannose <=> ADP + D-Mannose 6-phosphate (R01326, EC 2.7.1.1). Catalysed by hexokinase: HK3, HKDC1, HK2, HK1.
2. D-Mannose 6-phosphate <=> D-Mannose 1-phosphate (R01818, EC 5.4.2.8). Catalysed by phosphomannomutase: PMM1 (110126949), PMM2 (110136502).
3. D-Mannose 1-phosphate <=> GDP-mannose. GTP + D-Mannose 1-phosphate <=> Diphosphate + GDP-mannose (R00885, EC 2.7.7.13). Catalysed by mannose-1-phosphate guanylyltransferase: GMPPA (110144773), GMPPB (110152360).

Reaction sequence 83 (genes listed for only part of it)
1. Putrescine <=> N-Acetylputrescine. Reaction R01156. No gene is listed for this step.
2. N-Acetylputrescine <=> N4-Acetylaminobutanal. N-Acetylputrescine + H2O + Oxygen <=> N4-Acetylaminobutanal + Ammonia + Hydrogen peroxide (R04025, EC 1.4.3.4). Catalysed by monoamine oxidase: MAOB (110128202), MAOA (110128203).
3. N4-Acetylaminobutanal <=> 4-Acetamidobutanoate. N4-Acetylaminobutanal + NAD+ + H2O <=> 4-Acetamidobutanoate + NADH + H+ (R05050, EC 1.2.1.3). Catalysed by aldehyde dehydrogenase (NAD+): ALDH3A2 (110138526), ALDH2 (110144292), ALDH1B1 (110148574); aldehyde dehydrogenase family 9 member A1: ALDH9A1 (110144632); aldehyde dehydrogenase family 7 member A1: ALDH7A1.
4. 4-Acetamidobutanoate <=> 4-Aminobutanoate. Reaction R01987. No gene is listed for this step.

Reaction sequence 84
1. N-Acylsphingosine <=> Glucosylceramide. UDP-glucose + N-Acylsphingosine <=> UDP + Glucosylceramide (R01497, EC 2.4.1.80). Catalysed by ceramide glucosyltransferase: UGCG (110138532).
2. Glucosylceramide <=> Lactosylceramide. Glucosylceramide + UDP-alpha-D-galactose <=> Lactosylceramide + UDP (R03354, EC 2.4.1.274). Catalysed by beta-1,4-galactosyltransferase 6: B4GALT6 (110142701); beta-1,4-galactosyltransferase 5: B4GALT5 (110145782).

Reaction sequence 85
1. 7-Dehydrocholesterol <=> Vitamin D3. 7-Dehydrocholesterol + hn <=> Vitamin D3 (R03311). Non-enzymatic.
2. Vitamin D3 <=> Calcidiol. Calcidiol + [Oxidized NADPH---hemoprotein reductase] + H2O <=> Vitamin D3 + [Reduced NADPH---hemoprotein reductase] + Oxygen (R03611, EC 1.14.14.24). Catalysed by vitamin D 25-hydroxylase: CYP2R1 (110141758).
3. Calcidiol <=> Calcitriol. Calcidiol + 2 Reduced adrenal ferredoxin + 2 H+ + Oxygen <=> Calcitriol + Oxidized adrenal ferredoxin + H2O (R03610, EC 1.14.15.18). Catalysed by calcidiol 1-monooxygenase (25-hydroxyvitamin D3 1alpha-hydroxylase): CYP27B1 (110124817).

Reaction sequence 86
1. Sphingosine <=> Sphingosine 1-phosphate. Sphingosine + ATP <=> Sphingosine 1-phosphate + ADP (R01926, EC 2.7.1.91). Catalysed by sphingosine kinase: SPHK2 (110133810), SPHK1 (110152088).
2. Sphingosine 1-phosphate <=> Ethanolamine phosphate. Sphingosine 1-phosphate <=> Ethanolamine phosphate + Hexadecenal (R06516, EC 4.1.2.27). Catalysed by sphinganine-1-phosphate aldolase: SGPL1 (110127304).

Reaction sequence 87
1. Lactosylceramide <=> Globotriaosylceramide. UDP-D-galactose + Lactosylceramide <=> UDP + Globotriaosylceramide (R05960, EC 2.4.1.228). Catalysed by lactosylceramide 4-alpha-galactosyltransferase: A4GALT (110126998).
2. Globotriaosylceramide <=> Globoside. UDP-N-acetyl-D-galactosamine + Globotriaosylceramide <=> UDP + Globoside (R05962, EC 2.4.1.79). Catalysed by galactosylgalactosylglucosylceramide beta-D-acetylgalactosaminyltransferase: B3GALNT1 (110141755), 139033679.

Reaction sequence 88
1. Lactosylceramide <=> Lc3Cer. UDP-N-acetyl-D-glucosamine + Lactosylceramide <=> UDP + Lc3Cer (R05971, EC 2.4.1.206). Catalysed by beta-1,3-N-acetylglucosaminyltransferase 5: B3GNT5 (110128886).
2. Lc3Cer <=> Lc4Cer. UDP-D-galactose + Lc3Cer <=> UDP + Lc4Cer (R06006, EC 2.4.1.86). Catalysed by beta-1,3-galactosyltransferase 5: B3GALT5 (110146090); beta-1,3-galactosyltransferase 1: B3GALT1 (110125591); beta-1,3-galactosyltransferase 2: B3GALT2 (110150423).

Reaction sequence 89
1. Starch <=> D-Glucose 1-phosphate. Starch + Orthophosphate <=> Amylose + D-Glucose 1-phosphate (R02111, EC 2.4.1.1). Catalysed by glycogen phosphorylase: PYGB (110127681), PYGM (110136224), PYGL (110139851); glycogen debranching enzyme: AGL (110149510).
2. D-Glucose 1-phosphate <=> D-Glucose 6-phosphate (R08639, EC 5.4.2.2). Catalysed by phosphoglucomutase: PGM1 (110132333).

Reaction sequence 90
1. GDP-mannose <=> GDP-4-dehydro-6-deoxy-D-mannose. GDP-mannose <=> GDP-4-dehydro-6-deoxy-D-mannose + H2O (R00888, EC 4.2.1.47). Catalysed by GDPmannose 4,6-dehydratase: GMDS (110131085).
2. GDP-4-dehydro-6-deoxy-D-mannose <=> GDP-L-fucose. GDP-L-fucose + NADP+ <=> GDP-4-dehydro-6-deoxy-D-mannose + NADPH + H+ (R05692, EC 1.1.1.271). Catalysed by GDP-L-fucose synthase: GFUS (110129596).

Reaction sequence 91 (genes listed for only part of it)
1. Cholesterol <=> 7alpha-Hydroxycholesterol. Reaction R01463. No gene is listed for this step.
2. 7alpha-Hydroxycholesterol <=> 7alpha-Hydroxycholest-4-en-3-one. 7alpha-Hydroxycholesterol + NAD+ <=> 7alpha-Hydroxycholest-4-en-3-one + NADH + H+ (R04263, EC 1.1.1.181). Catalysed by cholest-5-ene-3beta,7alpha-diol 3beta-dehydrogenase: HSD3B7 (110137444).
3. 7alpha-Hydroxycholest-4-en-3-one <=> 4-Cholesten-7alpha,12alpha-diol-3-one. 7alpha-Hydroxycholest-4-en-3-one + [Reduced NADPH---hemoprotein reductase] + Oxygen <=> 4-Cholesten-7alpha,12alpha-diol-3-one + [Oxidized NADPH---hemoprotein reductase] + H2O (R04826, EC 1.14.14.139). Catalysed by sterol 12-alpha-hydroxylase: CYP8B1 (110124068).
4. 4-Cholesten-7alpha,12alpha-diol-3-one <=> 7alpha,12alpha-Dihydroxy-5beta-cholestan-3-one. 7alpha,12alpha-Dihydroxy-5beta-cholestan-3-one + NADP+ <=> 4-Cholesten-7alpha,12alpha-diol-3-one + NADPH + H+ (R04823, EC 1.3.1.3). Catalysed by 3-oxo-5-beta-steroid 4-dehydrogenase: AKR1D1 (110132693).
5. 7alpha,12alpha-Dihydroxy-5beta-cholestan-3-one <=> 3alpha,7alpha,12alpha-Trihydroxy-5beta-cholestane. Reaction R04824 or R04825. No gene is listed for this step.
6. 3alpha,7alpha,12alpha-Trihydroxy-5beta-cholestane <=> 3alpha,7alpha,12alpha,26-Tetrahydroxy-5beta-cholestane. 3alpha,7alpha,12alpha-Trihydroxy-5beta-cholestane + Oxygen + 2 H+ + 2 Reduced adrenal ferredoxin <=> 3alpha,7alpha,12alpha,26-Tetrahydroxy-5beta-cholestane + H2O + 2 Oxidized adrenal ferredoxin (R04807, EC 1.14.15.15). Catalysed by cholestanetriol 26-monooxygenase: CYP27A1 (110144749).
7. 3alpha,7alpha,12alpha,26-Tetrahydroxy-5beta-cholestane <=> 3alpha,7alpha,12alpha-Trihydroxy-5beta-cholestan-26-al (R08759, EC 1.14.15.15). Catalysed by cholestanetriol 26-monooxygenase: CYP27A1.
8. 3alpha,7alpha,12alpha-Trihydroxy-5beta-cholestan-26-al <=> 3alpha,7alpha,12alpha-Trihydroxy-5beta-cholestanoate. 3alpha,7alpha,12alpha-Trihydroxy-5beta-cholestan-26-al + Oxygen + 2 H+ + 2 Reduced adrenal ferredoxin <=> 3alpha,7alpha,12alpha-Trihydroxy-5beta-cholestanoate + H2O + 2 Oxidized adrenal ferredoxin (R08761, EC 1.14.15.15). Catalysed by cholestanetriol 26-monooxygenase: CYP27A1.
9. 3alpha,7alpha,12alpha-Trihydroxy-5beta-cholestanoate <=> (25R)-3alpha,7alpha,12alpha-Trihydroxy-5beta-cholestan-26-oyl-CoA. 3alpha,7alpha,12alpha-Trihydroxy-5beta-cholestanoate + ATP + CoA <=> (25R)-3alpha,7alpha,12alpha-Trihydroxy-5beta-cholestan-26-oyl-CoA + AMP + Diphosphate (R08733, EC 6.2.1.7). Catalysed by solute carrier family 27 (fatty acid transporter), member 5: SLC27A5.
10. (25R)-3alpha,7alpha,12alpha-Trihydroxy-5beta-cholestan-26-oyl-CoA <=> (25S)-3alpha,7alpha,12alpha-Trihydroxy-5beta-cholestan-26-oyl-CoA (R08734, EC 5.1.99.4). Catalysed by alpha-methylacyl-CoA racemase: AMACR (110123405).
11. (25S)-3alpha,7alpha,12alpha-Trihydroxy-5beta-cholestan-26-oyl-CoA <=> (24E)-3alpha,7alpha,12alpha-Trihydroxy-5beta-cholest-24-enoyl-CoA. Reaction R08735 (ACOX2), as in step 1 of reaction sequence 21.
12. (24E)-3alpha,7alpha,12alpha-Trihydroxy-5beta-cholest-24-enoyl-CoA <=> (24R,25R)-3alpha,7alpha,12alpha,24-Tetrahydroxy-5beta-cholestanoyl-CoA. Reaction R04813 (HSD17B4), as in step 2 of reaction sequence 21.
13. (24R,25R)-3alpha,7alpha,12alpha,24-Tetrahydroxy-5beta-cholestanoyl-CoA <=> 3alpha,7alpha,12alpha-Trihydroxy-5beta-24-oxocholestanoyl-CoA. Reaction R04812 (HSD17B4), as in step 3 of reaction sequence 21.
14. 3alpha,7alpha,12alpha-Trihydroxy-5beta-24-oxocholestanoyl-CoA <=> Choloyl-CoA. Reaction R03719 (SCP2), as in step 4 of reaction sequence 21.
15. Choloyl-CoA <=> Cholic acid. Choloyl-CoA + H2O <=> Cholic acid + CoA (R07296, EC 3.1.2.27). Catalysed by bile acid-CoA:amino acid N-acyltransferase: 110124879; acyl-CoA thioesterase 8: ACOT8 (110133335).
16. From the product of step 2: 7alpha-Hydroxycholest-4-en-3-one <=> 7alpha-Hydroxy-5beta-cholestan-3-one. 7alpha-Hydroxy-5beta-cholestan-3-one + NADP+ <=> 7alpha-Hydroxycholest-4-en-3-one + NADPH + H+ (R04817, EC 1.3.1.3). Catalysed by 3-oxo-5-beta-steroid 4-dehydrogenase: AKR1D1.
17. 7alpha-Hydroxy-5beta-cholestan-3-one <=> 3alpha,7alpha-Dihydroxy-5beta-cholestane. Reaction R04818 or R04819. No gene is listed for this step.
18. 3alpha,7alpha-Dihydroxy-5beta-cholestane <=> 3alpha,7alpha,26-Trihydroxy-5beta-cholestane. 3alpha,7alpha-Dihydroxy-5beta-cholestane + Oxygen + 2 H+ + 2 Reduced adrenal ferredoxin <=> 3alpha,7alpha,26-Trihydroxy-5beta-cholestane + H2O + 2 Oxidized adrenal ferredoxin (R04806, EC 1.14.15.15). Catalysed by cholestanetriol 26-monooxygenase: CYP27A1.
19. 3alpha,7alpha,26-Trihydroxy-5beta-cholestane <=> 3alpha,7alpha-Dihydroxy-5beta-cholestan-26-al (R08758, EC 1.14.15.15). Catalysed by cholestanetriol 26-monooxygenase: CYP27A1.
20. 3alpha,7alpha-Dihydroxy-5beta-cholestan-26-al <=> 3alpha,7alpha-Dihydroxy-5beta-cholestanate. 3alpha,7alpha-Dihydroxy-5beta-cholestan-26-al + Oxygen + 2 H+ + 2 Reduced adrenal ferredoxin <=> 3alpha,7alpha-Dihydroxy-5beta-cholestanate + H2O + 2 Oxidized adrenal ferredoxin (R08760, EC 1.14.15.15). Catalysed by cholestanetriol 26-monooxygenase: CYP27A1.
21. 3alpha,7alpha-Dihydroxy-5beta-cholestanate <=> (25R)-3alpha,7alpha-Dihydroxy-5beta-cholestanoyl-CoA. 3alpha,7alpha-Dihydroxy-5beta-cholestanate + ATP + CoA <=> (25R)-3alpha,7alpha-Dihydroxy-5beta-cholestanoyl-CoA + AMP + Diphosphate (R08738, EC 6.2.1.7). Catalysed by solute carrier family 27 (fatty acid transporter), member 5: SLC27A5.
22. (25R)-3alpha,7alpha-Dihydroxy-5beta-cholestanoyl-CoA <=> (25S)-3alpha,7alpha-Dihydroxy-5beta-cholestanoyl-CoA (R08739, EC 5.1.99.4). Catalysed by alpha-methylacyl-CoA racemase: AMACR.
23. (25S)-3alpha,7alpha-Dihydroxy-5beta-cholestanoyl-CoA <=> (24E)-3alpha,7alpha-Dihydroxy-5beta-cholest-24-enoyl-CoA. Reaction R08740 (ACOX2), as in step 5 of reaction sequence 21.
24. (24E)-3alpha,7alpha-Dihydroxy-5beta-cholest-24-enoyl-CoA <=> (24R,25R)-3alpha,7alpha,24-Trihydroxy-5beta-cholestanoyl-CoA. Reaction R04809 (HSD17B4), as in step 6 of reaction sequence 21.
25. (24R,25R)-3alpha,7alpha,24-Trihydroxy-5beta-cholestanoyl-CoA <=> 3alpha,7alpha-Dihydroxy-5beta-24-oxocholestanoyl-CoA. Reaction R04810 (HSD17B4), as in step 7 of reaction sequence 21.
26. 3alpha,7alpha-Dihydroxy-5beta-24-oxocholestanoyl-CoA <=> Chenodeoxycholoyl-CoA. Reaction R04811 (SCP2), as in step 8 of reaction sequence 21.
27. Chenodeoxycholoyl-CoA <=> Chenodeoxycholate. Chenodeoxycholate + CoA <=> Chenodeoxycholoyl-CoA + H2O (R03974, EC 3.1.2.27). Catalysed by bile acid-CoA:amino acid N-acyltransferase: 110124879; acyl-CoA thioesterase 8: ACOT8.

Reaction sequence 92 (genes listed for only part of it)
1. Dolichyl phosphate <=> N-Acetyl-D-glucosaminyldiphosphodolichol. UDP-N-acetyl-alpha-D-glucosamine + Dolichyl phosphate <=> UMP + N-Acetyl-D-glucosaminyldiphosphodolichol (R05969, EC 2.7.8.15). Catalysed by UDP-N-acetylglucosamine--dolichyl-phosphate N-acetylglucosaminephosphotransferase: DPAGT1 (110123778).
2. N-Acetyl-D-glucosaminyldiphosphodolichol <=> N,N'-Chitobiosyldiphosphodolichol. UDP-N-acetyl-D-glucosamine + N-Acetyl-D-glucosaminyldiphosphodolichol <=> UDP + N,N'-Chitobiosyldiphosphodolichol (R05970, EC 2.4.1.141). Catalysed by beta-1,4-N-acetylglucosaminyltransferase: ALG13 (110130181).
3. N,N'-Chitobiosyldiphosphodolichol <=> (GlcNAc)2 (Man)1 (PP-Dol)1. GDP-D-mannose + N,N'-Chitobiosyldiphosphodolichol <=> GDP + G00003 (R05972, EC 2.4.1.142). Catalysed by beta-1,4-mannosyltransferase: ALG1 (110140840).
4. (GlcNAc)2 (Man)1 (PP-Dol)1 <=> (GlcNAc)2 (Man)2 (PP-Dol)1. Reaction R05973. No gene is listed for this step.
5. (GlcNAc)2 (Man)2 (PP-Dol)1 <=> (GlcNAc)2 (Man)3 (PP-Dol)1. Reaction R06238. No gene is listed for this step.
6. (GlcNAc)2 (Man)3 (PP-Dol)1 <=> (GlcNAc)2 (Man)4 (PP-Dol)1. G00005 + GDP-D-mannose <=> G10526 + GDP (R06127, EC 2.4.1.131). Catalysed by alpha-1,2-mannosyltransferase: ALG11 (110140544).
7. (GlcNAc)2 (Man)4 (PP-Dol)1 <=> (GlcNAc)2 (Man)5 (PP-Dol)1. G10526 + GDP-D-mannose <=> G00006 + GDP (R06128, EC 2.4.1.131). Catalysed by alpha-1,2-mannosyltransferase: ALG11.
8. (GlcNAc)2 (Man)5 (PP-Dol)1 <=> (GlcNAc)2 (Man)6 (PP-Dol)1. Dolichyl phosphate D-mannose + G00006 <=> Dolichyl phosphate + G10595 (R06258, EC 2.4.1.258). Catalysed by alpha-1,3-mannosyltransferase: ALG3 (110128911).
9. (GlcNAc)2 (Man)6 (PP-Dol)1 <=> (GlcNAc)2 (Man)7 (PP-Dol)1. Dolichyl phosphate D-mannose + G10595 <=> Dolichyl phosphate + G10596 (R06259, EC 2.4.1.259). Catalysed by alpha-1,2-mannosyltransferase: ALG9 (110130373).
10. (GlcNAc)2 (Man)7 (PP-Dol)1 <=> (GlcNAc)2 (Man)8 (PP-Dol)1. Dolichyl phosphate D-mannose + G10596 <=> Dolichyl phosphate + G10597 (R06260, EC 2.4.1.260). Catalysed by alpha-1,6-mannosyltransferase: ALG12 (110130218).
11. (GlcNAc)2 (Man)8 (PP-Dol)1 <=> (GlcNAc)2 (Man)9 (PP-Dol)1. Dolichyl phosphate D-mannose + G10597 <=> Dolichyl phosphate + G00007 (R06261, EC 2.4.1.261). Catalysed by alpha-1,2-mannosyltransferase: ALG9.
12. From the substrate of step 1: Dolichyl phosphate <=> Dolichyl beta-D-glucosyl phosphate. UDP-glucose + Dolichyl phosphate <=> UDP + Dolichyl beta-D-glucosyl phosphate (R01005, EC 2.4.1.117). Catalysed by dolichyl-phosphate beta-glucosyltransferase: ALG5 (110136227).
13. Dolichyl beta-D-glucosyl phosphate + (GlcNAc)2 (Man)9 (PP-Dol)1 <=> (Glc)1 (GlcNAc)2 (Man)9 (PP-Dol)1. Dolichyl D-glucosyl phosphate + G00007 <=> Dolichyl phosphate + G10598 (R06262, EC 2.4.1.267). Catalysed by alpha-1,3-glucosyltransferase: ALG6 (110132306).
14. (Glc)1 (GlcNAc)2 (Man)9 (PP-Dol)1 <=> (Glc)2 (GlcNAc)2 (Man)9 (PP-Dol)1. Dolichyl D-glucosyl phosphate + G10598 <=> Dolichyl phosphate + G10599 (R06263, EC 2.4.1.265). Catalysed by alpha-1,3-glucosyltransferase: ALG8 (110151734).
15. (Glc)2 (GlcNAc)2 (Man)9 (PP-Dol)1 <=> (Glc)3 (GlcNAc)2 (Man)9 (PP-Dol)1. Dolichyl D-glucosyl phosphate + G10599 <=> Dolichyl phosphate + G00008 (R06264, EC 2.4.1.256). Catalysed by alpha-1,2-glucosyltransferase: ALG10 (110122837).

Reaction sequence 93 (genes listed for only part of it)
1. D-Ribulose 1,5-bisphosphate <=> 2-Phosphoglycolate + 3-Phospho-D-glycerate. Reaction R03140. No gene is listed for this step.

The pathway described above: Metabolic pathways - Odocoileus virginianus (white-tailed deer)
KEGG pathway ovr01100
